Porphyrin and chlorophyll metabolism in an organism or community that the file does not name
Subsystem of bin13.mdl (vicru93/Community-scale-metabolic-modelling-in-AD), a genome-scale metabolic model of an organism or community that the file does not name. It holds 19 reactions and 6 genes.
The model file names no subsystems; reactions are grouped by the subsystem or pathway that their identifiers have in BiGG, VMH, KEGG or MetaCyc, so a group may be only a fragment of its pathway.

1. Uroporphyrinogen I carboxy-lyase (rxn03384_c0), EC 4.1.1.37
   4 H+ + UroporphyrinogenI → 4 CO2 + CoproporphyrinogenI  (cytosol)
   Genes: bin13.fa_assembly.RAST.CDS.1059_mRNA and bin13.fa_assembly.RAST.CDS.1059

2. ATP:cob(I)yrinic acid-a,c-diamide Cobeta-adenosyltransferase (rxn03535_c0), EC 2.5.1.17
   ATP + H+ + Cob(I)yrinate diamide → Triphosphate + Adenosyl cobyrinate diamide  (cytosol)
   Genes: bin13.fa_assembly.RAST.CDS.28 and bin13.fa_assembly.RAST.CDS.28_mRNA

3. [c0] (rxn42230_c0), EC 2.5.1.17
   2 ATP + Reduced-Flavoproteins + 2 Cbi(II) ⇌ 3 H+ + 2 Triphosphate + 2 Adenosyl cobinamide + Oxidized-Flavoproteins  (cytosol)
   Genes: bin13.fa_assembly.RAST.CDS.28 and bin13.fa_assembly.RAST.CDS.28_mRNA

4. ATP:cob(I)alamin Co-beta-adenosyltransferase (rxn01084_c0), EC 2.5.1.17
   ATP + Cbl ⇌ Calomide + Triphosphate  (cytosol)
   Genes: bin13.fa_assembly.RAST.CDS.28 and bin13.fa_assembly.RAST.CDS.28_mRNA

5. Adenosyl cobinamide kinase (rxn03536_c0), EC 2.7.1.156
   ATP + Adenosyl cobinamide → Adenosyl cobinamide phosphate + ADP + H+  (cytosol)

6. Adenosyl cobinamide phosphate guanyltransferase (rxn03537_c0), EC 2.7.7.62
   GTP + Adenosyl cobinamide phosphate → Adenosylcobinamide-GDP + PPi + H+  (cytosol)

7. Adenosylcobalamin 5'-phosphate synthase (rxn03538_c0), EC 2.7.8.26
   alpha-Ribazole + Adenosylcobinamide-GDP → H+ + GMP + Calomide  (cytosol)

8. ATP:cobinamide Cobeta-adenosyltransferase (rxn05029_c0), EC 2.5.1.17
   ATP + H+ + Cobinamide → Triphosphate + Adenosyl cobinamide  (cytosol)
   Genes: bin13.fa_assembly.RAST.CDS.28 and bin13.fa_assembly.RAST.CDS.28_mRNA

9. 5-aminolevulinate hydro-lyase (adding 5-aminolevulinate and cyclizing; porphobilinogen-forming) (rxn00029_c0), EC 4.2.1.24
   2 5-Aminolevulinate → 2 H2O + H+ + Porphobilinogen  (cytosol)

10. porphobilinogen:(4-[2-carboxyethyl]-3-[carboxymethyl]pyrrol-2-yl)methyltransferase (hydrolysing) (rxn00060_c0), EC 2.5.1.61, 4.3.1.8
   H2O + 4 Porphobilinogen → 4 NH3 + Hydroxymethylbilane  (cytosol)
   Genes: bin13.fa_assembly.RAST.CDS.1064_mRNA and bin13.fa_assembly.RAST.CDS.1064

11. Hydroxymethylbilane hydro-lyase(cyclizing) (rxn02264_c0), EC 4.2.1.75
   Hydroxymethylbilane → H2O + UroporphyrinogenIII  (cytosol)

12. Uroporphyrinogen-III carboxy-lyase (rxn02288_c0), EC 4.1.1.37
   4 H+ + UroporphyrinogenIII → 4 CO2 + CoproporphyrinogenIII  (cytosol)
   Genes: bin13.fa_assembly.RAST.CDS.1059_mRNA and bin13.fa_assembly.RAST.CDS.1059

13. coproporphyrinogen-III:S-adenosyl-L-methionine oxidoreductase(decarboxylating) (rxn04704_c0), EC 1.3.99.22, 1.3.98.3
   2 S-Adenosyl-L-methionine + CoproporphyrinogenIII → 2 CO2 + 2 L-Methionine + ProtoporphyrinogenIX + 2 5'-Deoxyadenosine  (cytosol)

14. S-Adenosyl-L-methionine:uroporphyrin-III C-methyltransferase (rxn02287_c0), EC 2.1.1.107
   2 S-Adenosyl-L-methionine + UroporphyrinogenIII → 2 S-Adenosyl-homocysteine + H+ + Precorrin 2  (cytosol)

15. S-Adenosyl-L-methionine:uroporphyrin-III C-methyltransferase (rxn02774_c0), EC 1.3.1.76
   Precorrin 2 + NAD → Sirohydrochlorin + NADH + 2 H+  (cytosol)

16. S-Adenosyl-L-methionine:uroporphyrin-III C-methyltransferase (rxn02056_c0), EC 4.99.1.4
   Sirohydrochlorin + Fe2+ → 2 H+ + Siroheme  (cytosol)

17. Nicotinate-nucleotide:dimethylbenzimidazole phospho-D-ribosyltransferase (rxn02897_c0), EC 2.4.2.21
   Nicotinate ribonucleotide + Dimethylbenzimidazole → H+ + Niacin + alpha-Ribazole 5'-phosphate  (cytosol)

18. alpha-ribazole 5-phosphate phosphatase (rxn03150_c0), EC 3.1.3.73
   alpha-Ribazole 5'-phosphate + H2O → alpha-Ribazole + Phosphate  (cytosol)

19. protoheme ferro-lyase (protoporphyrin-forming) (rxn00224_c0), EC 4.99.1.1
   Protoporphyrin + Fe2+ → Heme + 2 H+  (cytosol)